Pentose phosphate pathway in Burkholderia sp. CCGE1001
Subsystem of Path2Models BMID000000141256, a genome-scale metabolic model of Burkholderia sp. CCGE1001. It holds 35 reactions and 76 genes.
The model assigns no subsystems; reactions are grouped by the KEGG pathway of their KEGG reaction, so a group may be only a fragment of its pathway. Arrows are two-way because the pipeline did not curate directions.

1. D-fructose-1,6-bisphosphate D-glyceraldehyde-3-phosphate-lyase (glycerone-phosphate-forming), EC 4.1.2.13
   D-fructofuranose 1,6-bisphosphate(4-) ⇌ D-glyceraldehyde 3-phosphate + glycerone phosphate  (intracellular)
   Genes: BC1001_2923 or BC1001_3634 or BC1001_3957 or MetaCyc_GI28_3702_MONOMER or MetaCyc_GI28_4025_MONOMER or MetaCyc_GI28_2972_MONOMER
   KEGG R01068, R01070

2. 2-dehydro-3-deoxy-D-gluconate-6-phosphate D-glyceraldehyde-3-phosphate-lyase, EC 4.1.2.-, 4.1.2.14
   pyruvate + D-glyceraldehyde 3-phosphate ⇌ 2-dehydro-3-deoxy-6-phosphonato-D-gluconate(3-)  (intracellular)
   Genes: BC1001_3012 or MetaCyc_GI28_3063_MONOMER
   KEGG R05605

3. ATP:2-dehydro-3-deoxy-D-gluconate 6-phosphotransferase, EC 2.7.1.45
   H(+) + 2-dehydro-3-deoxy-6-phosphonato-D-gluconate(3-) + ADP ⇌ ATP + 2-dehydro-3-deoxy-D-gluconate  (intracellular)
   Genes: BC1001_1504 or BC1001_1742
   KEGG R01541

4. 6-Phospho-D-gluconate hydro-lyase(2-dehydro-3-deoxy-6-phospho-D-gluconate-forming), EC 4.2.1.12
   H2O + 2-dehydro-3-deoxy-6-phosphonato-D-gluconate(3-) ⇌ 6-phosphonatooxy-D-gluconate  (intracellular)
   Genes: BC1001_3013 or MetaCyc_GI28_3064_MONOMER
   KEGG R02036

5. 6-phospho-D-gluconate:NADP+ 2-oxidoreductase (decarboxylating), EC 1.1.1.-, 1.1.1.44
   CO(2) + D-ribulose 5-phosphate(2-) + NADPH ⇌ 6-phosphonatooxy-D-gluconate + NADP(+)  (intracellular)
   Genes: BC1001_3630 or BC1001_5224 or MetaCyc_GI28_5299_MONOMER or MetaCyc_GI28_3698_MONOMER or MetaCyc_GI28_600_MONOMER or MetaCyc_GI28_624_MONOMER or MetaCyc_GI28_1482_MONOMER or MetaCyc_GI28_3388_MONOMER
   KEGG R01528

6. 6-Phospho-D-glucono-1,5-lactone lactonohydrolase, EC 3.1.1.31
   H2O + 6-O-phosphono-D-glucono-1,5-lactone ⇌ H(+) + 6-phosphonatooxy-D-gluconate  (intracellular)
   Genes: BC1001_0784 or MetaCyc_GI28_790_MONOMER or MetaCyc_GI28_961_MONOMER
   KEGG R02035

7. ATP:D-Gluconate 6-phosphotransferase, EC 2.7.1.12
   H(+) + 6-phosphonatooxy-D-gluconate + ADP ⇌ ATP + D-gluconate  (intracellular)
   Genes: BC1001_3010 or MetaCyc_GI28_3061_MONOMER
   KEGG R01737

8. D-Glucono-1,5-lactone lactonohydrolase, EC 3.1.1.17
   H2O + D-glucono-1,5-lactone ⇌ H(+) + D-gluconate  (intracellular)
   Genes: BC1001_0567 or BC1001_4344 or BC1001_4435 or MetaCyc_GI28_4412_MONOMER or MetaCyc_GI28_572_MONOMER
   KEGG R01519

9. D-gluconate:NADP+ 2-oxidoreductase, EC 1.1.1.215
   H(+) + 2-dehydro-D-gluconate + NADPH ⇌ D-gluconate + NADP(+)  (intracellular)
   Genes: BC1001_1506 or MetaCyc_GI28_1521_MONOMER
   KEGG R01739

10. D-Gluconate:(acceptor) 2-oxidoreductase, EC 1.1.99.3
   H(+) + D-gluconate + FAD ⇌ H(+) + FADH2 + 2-dehydro-D-gluconate  (intracellular)
   Genes: BC1001_1506
   KEGG R01741

11. D-glucose-6-phosphate:NADP+ 1-oxidoreductase, EC 1.1.1.49
   H(+) + 6-O-phosphono-D-glucono-1,5-lactone + NADPH ⇌ NADP(+) + beta-D-glucose 6-phosphate(2-)  (intracellular)
   Genes: BC1001_0785 or BC1001_4708 or BC1001_5632 or MetaCyc_GI28_4777_MONOMER or MetaCyc_GI28_5712_MONOMER or MetaCyc_GI28_6038_MONOMER or MetaCyc_GI28_791_MONOMER
   KEGG R00835, R02736

12. alpha-D-Glucose 6-phosphate ketol-isomerase, EC 5.1.3.15, 5.3.1.9
   alpha-D-glucose 6-phosphate(2-) ⇌ beta-D-glucose 6-phosphate(2-)  (intracellular)
   Genes: BC1001_1697
   KEGG R02739

13. beta-D-Glucose:NADP+ 1-oxoreductase, EC 1.1.1.119, 1.1.1.47
   H(+) + D-glucono-1,5-lactone + NADPH ⇌ beta-D-glucose + NADP(+)  (intracellular)
   Genes: BC1001_4605
   KEGG R01521

14. beta-D-Glucose:NAD+ 1-oxoreductase, EC 1.1.1.118, 1.1.1.47
   H(+) + NADH(2-) + D-glucono-1,5-lactone ⇌ beta-D-glucose + NAD(+)  (intracellular)
   Genes: BC1001_4605
   KEGG R01520

15. beta-D-Glucose:oxygen 1-oxidoreductase, EC 1.1.3.4, 1.1.3.5
   beta-D-glucose + dioxygen ⇌ hydrogen peroxide + D-glucono-1,5-lactone  (intracellular)
   Genes: BC1001_4605
   KEGG R01522

16. D-glucose:ubiquinone oxidoreductase, EC 1.1.5.2
   D-glucono-1,5-lactone + Ubiquinol ⇌ D-glucopyranose + Ubiquinone  (intracellular)
   Genes: BC1001_5374
   KEGG R06620

17. D-glucose:acceptor 1-oxidoreductase, EC 1.1.99.10, 1.1.99.35
   AH2 + D-glucono-1,5-lactone ⇌ D-glucopyranose + an oxidized electron acceptor  (intracellular)
   Genes: BC1001_5374
   KEGG R00305

18. 2-deoxy-D-ribose-5-phosphate acetaldehyde-lyase (D-glyceraldehyde-3-phosphate-forming), EC 4.1.2.4
   D-glyceraldehyde 3-phosphate + acetaldehyde ⇌ 2-deoxy-D-ribofuranose 5-phosphate(2-)  (intracellular)
   Genes: BC1001_1577 or MetaCyc_GI28_1592_MONOMER
   KEGG R01066

19. R02750, EC 2.7.1.15
   H(+) + 2-deoxy-D-ribofuranose 5-phosphate(2-) + ADP ⇌ ATP + Deoxyribose  (intracellular)
   Genes: BC1001_1521 or BC1001_1579
   KEGG R02750

20. 2-deoxy-D-ribose 1-phosphate 1,5-phosphomutase, EC 5.4.2.7
   2-deoxy-alpha-D-ribose 1-phosphate(2-) ⇌ 2-deoxy-D-ribofuranose 5-phosphate(2-)  (intracellular)
   KEGG R02749

21. Sedoheptulose-7-phosphate:D-glyceraldehyde-3-phosphate glycolaldehyde transferase, EC 2.2.1.1
   sedoheptulose 7-phosphate(2-) + D-glyceraldehyde 3-phosphate ⇌ D-xylulose 5-phosphate(2-) + D-ribose 5-phosphate  (intracellular)
   Genes: BC1001_3034 or BC1001_3437 or BC1001_3438 or BC1001_3653 or BC1001_3958 or BC1001_5109 or BC1001_5110 or BC1001_5956 or MetaCyc_GI28_3721_MONOMER or MetaCyc_GI28_4026_MONOMER or MetaCyc_GI28_6041_MONOMER or MetaCyc_GI28_3085_MONOMER
   KEGG R01641

22. ATP:D-ribose-5-phosphate diphosphotransferase, EC 2.7.6.1
   H(+) + AMP + 5-phosphoribosyl diphosphate ⇌ ATP + D-ribose 5-phosphate  (intracellular)
   Genes: BC1001_0300 or MetaCyc_GI28_303_MONOMER
   KEGG R01049

23. ATP:D-ribose 5-phosphotransferase, EC 2.7.1.15
   H(+) + ADP + D-ribose 5-phosphate ⇌ ATP + beta-D-ribose  (intracellular)
   Genes: BC1001_1521 or BC1001_1579
   KEGG R01051

24. D-ribose-5-phosphate aldose-ketose-isomerase, EC 5.3.1.20, 5.3.1.6
   D-ribulose 5-phosphate(2-) ⇌ D-ribose 5-phosphate  (intracellular)
   Genes: BC1001_1931 or MetaCyc_GI28_1952_MONOMER
   KEGG R01056

25. D-Ribose 1,5-phosphomutase, EC 5.4.2.2, 5.4.2.7
   alpha-D-ribose 1-phosphate(2-) ⇌ D-ribose 5-phosphate  (intracellular)
   Genes: BC1001_0692
   KEGG R01057

26. D-Ribulose-5-phosphate 3-epimerase, EC 5.1.3.1
   D-xylulose 5-phosphate(2-) ⇌ D-ribulose 5-phosphate(2-)  (intracellular)
   Genes: BC1001_3133 or MetaCyc_GI28_3190_MONOMER
   KEGG R01529

27. D-Fructose 6-phosphate:D-glyceraldehyde-3-phosphate glycolaldehyde transferase, EC 2.2.1.1
   D-xylulose 5-phosphate(2-) + D-erythrose 4-phosphate(2-) ⇌ D-glyceraldehyde 3-phosphate + beta-D-fructofuranose 6-phosphate(2-)  (intracellular)
   Genes: BC1001_3034 or BC1001_3437 or BC1001_3438 or BC1001_3653 or BC1001_3958 or BC1001_5109 or BC1001_5110 or BC1001_5956 or MetaCyc_GI28_3721_MONOMER or MetaCyc_GI28_4026_MONOMER or MetaCyc_GI28_6041_MONOMER or MetaCyc_GI28_3085_MONOMER
   KEGG R01067, R01830

28. sedoheptulose-7-phosphate:D-glyceraldehyde-3-phosphate glyceronetransferase, EC 2.2.1.2
   D-erythrose 4-phosphate(2-) + beta-D-fructofuranose 6-phosphate(2-) ⇌ sedoheptulose 7-phosphate(2-) + D-glyceraldehyde 3-phosphate  (intracellular)
   Genes: BC1001_0939 or MetaCyc_GI28_947_MONOMER
   KEGG R01827, R08575

29. D-Xylulose 5-phosphate D-glyceraldehyde-3-phosphate-lyase (adding phosphate; acetyl-phosphate-forming), EC 4.1.2.22, 4.1.2.9
   H2O + acetyl phosphate(2-) + D-glyceraldehyde 3-phosphate ⇌ D-xylulose 5-phosphate(2-) + phosphate  (intracellular)
   Genes: BC1001_3626 or MetaCyc_GI28_3694_MONOMER
   KEGG R01621

30. D-Fructose-1,6-bisphosphate 1-phosphohydrolase, EC 3.1.3.11
   H2O + D-fructofuranose 1,6-bisphosphate(4-) ⇌ beta-D-fructofuranose 6-phosphate(2-) + phosphate  (intracellular)
   Genes: BC1001_2699 or BC1001_3960 or MetaCyc_GI28_4028_MONOMER or MetaCyc_GI28_2742_MONOMER
   KEGG R00762, R04780

31. alpha-D-Glucose 6-phosphate ketol-isomerase, EC 5.3.1.9
   beta-D-fructofuranose 6-phosphate(2-) ⇌ alpha-D-glucose 6-phosphate(2-)  (intracellular)
   Genes: BC1001_1697 or MetaCyc_GI28_1712_MONOMER
   KEGG R02740

32. ATP:D-fructose-6-phosphate 1-phosphotransferase, EC 2.7.1.11
   H(+) + D-fructofuranose 1,6-bisphosphate(4-) + ADP ⇌ ATP + beta-D-fructofuranose 6-phosphate(2-)  (intracellular)
   Genes: BC1001_2699 or BC1001_3960
   KEGG R00756, R04779

33. ADP:D-fructose-6-phosphate 1-phosphotransferase, EC 2.7.1.146
   H(+) + AMP + D-fructofuranose 1,6-bisphosphate(4-) ⇌ ADP + beta-D-fructofuranose 6-phosphate(2-)  (intracellular)
   Genes: BC1001_2699 or BC1001_3960
   KEGG R05805, R09084

34. ATP:ribose-1,5-bisphosphate phosphotransferase, EC 2.7.4.23
   5-phosphoribosyl diphosphate + ADP ⇌ ATP + alpha-D-ribose 1,5-bisphosphate  (intracellular)
   Genes: BC1001_5266
   KEGG R06836

35. ATP:(R)-glycerate 2-phosphotransferase, EC 2.7.1.165, 2.7.1.31
   H(+) + 2-phospho-D-glycerate + ADP ⇌ D-glycerate + ATP  (intracellular)
   Genes: MetaCyc_GI28_1724_MONOMER
   KEGG R08572

Genes: BC1001_2923, BC1001_3634, BC1001_3957, MetaCyc_GI28_3702_MONOMER, MetaCyc_GI28_4025_MONOMER, MetaCyc_GI28_2972_MONOMER, BC1001_2699, BC1001_3960, MetaCyc_GI28_4028_MONOMER, MetaCyc_GI28_2742_MONOMER, BC1001_1697, MetaCyc_GI28_1712_MONOMER, BC1001_5266, BC1001_3012, MetaCyc_GI28_3063_MONOMER, BC1001_1521, BC1001_1579, BC1001_1577, MetaCyc_GI28_1592_MONOMER, BC1001_0300, MetaCyc_GI28_303_MONOMER, BC1001_3034, BC1001_3437, BC1001_3438, BC1001_3653, BC1001_3958, BC1001_5109, BC1001_5110, BC1001_5956, MetaCyc_GI28_3721_MONOMER, MetaCyc_GI28_4026_MONOMER, MetaCyc_GI28_6041_MONOMER, MetaCyc_GI28_3085_MONOMER, BC1001_1931, MetaCyc_GI28_1952_MONOMER, BC1001_3133, MetaCyc_GI28_3190_MONOMER, BC1001_3630, BC1001_5224, MetaCyc_GI28_5299_MONOMER, MetaCyc_GI28_3698_MONOMER, MetaCyc_GI28_600_MONOMER, MetaCyc_GI28_624_MONOMER, MetaCyc_GI28_1482_MONOMER, MetaCyc_GI28_3388_MONOMER, BC1001_0784, MetaCyc_GI28_790_MONOMER, MetaCyc_GI28_961_MONOMER, BC1001_0785, BC1001_4708, BC1001_5632, MetaCyc_GI28_4777_MONOMER, MetaCyc_GI28_5712_MONOMER, MetaCyc_GI28_6038_MONOMER, MetaCyc_GI28_791_MONOMER, BC1001_1504, BC1001_1742, BC1001_3013, MetaCyc_GI28_3064_MONOMER, BC1001_3010, MetaCyc_GI28_3061_MONOMER, BC1001_0567, BC1001_4344, BC1001_4435, MetaCyc_GI28_4412_MONOMER, MetaCyc_GI28_572_MONOMER, BC1001_5374, BC1001_4605, BC1001_0939, MetaCyc_GI28_947_MONOMER, BC1001_0692, BC1001_3626, MetaCyc_GI28_3694_MONOMER, BC1001_1506, MetaCyc_GI28_1521_MONOMER, MetaCyc_GI28_1724_MONOMER